A KEGG organism pathway
Organism: Escherichia coli O104:H4 2011C-3493 (EAEC) (Prokaryotes > Bacteria > Enterobacteria > Escherichia)
Genes are placed on KEGG's reference pathway by orthology. The organism may not use every step.

[Reaction sequence 1]
1. D-Glyceraldehyde 3-phosphate + Pyruvate <=> 1-Deoxy-D-xylulose 5-phosphate. Pyruvate + D-Glyceraldehyde 3-phosphate <=> 1-Deoxy-D-xylulose 5-phosphate + CO2 (R05636, EC 2.2.1.7). Catalysed by 1-deoxy-D-xylulose-5-phosphate synthase: O3K_19405.
2. 1-Deoxy-D-xylulose 5-phosphate => 2-C-Methyl-D-erythritol 4-phosphate. 2-C-Methyl-D-erythritol 4-phosphate + NADP+ <=> 1-Deoxy-D-xylulose 5-phosphate + NADPH + H+ (R05688, EC 1.1.1.267). Catalysed by 1-deoxy-D-xylulose-5-phosphate reductoisomerase: O3K_20705.
3. 2-C-Methyl-D-erythritol 4-phosphate => 4-(Cytidine 5'-diphospho)-2-C-methyl-D-erythritol. 2-C-Methyl-D-erythritol 4-phosphate + CTP <=> 4-(Cytidine 5'-diphospho)-2-C-methyl-D-erythritol + Diphosphate (R05633, EC 2.7.7.60). Catalysed by 2-C-methyl-D-erythritol 4-phosphate cytidylyltransferase: ispD (O3K_05795).
4. 4-(Cytidine 5'-diphospho)-2-C-methyl-D-erythritol => 2-Phospho-4-(cytidine 5'-diphospho)-2-C-methyl-D-erythritol. 4-(Cytidine 5'-diphospho)-2-C-methyl-D-erythritol + ATP <=> 2-Phospho-4-(cytidine 5'-diphospho)-2-C-methyl-D-erythritol + ADP (R05634, EC 2.7.1.148). Catalysed by 4-diphosphocytidyl-2-C-methyl-D-erythritol kinase: ipk (O3K_14615).
5. 2-Phospho-4-(cytidine 5'-diphospho)-2-C-methyl-D-erythritol => 2-C-Methyl-D-erythritol 2,4-cyclodiphosphate. 2-Phospho-4-(cytidine 5'-diphospho)-2-C-methyl-D-erythritol <=> 2-C-Methyl-D-erythritol 2,4-cyclodiphosphate + CMP (R05637, EC 4.6.1.12). Catalysed by 2-C-methyl-D-erythritol 2,4-cyclodiphosphate synthase: ispF (O3K_05800).
6. 2-C-Methyl-D-erythritol 2,4-cyclodiphosphate => 1-Hydroxy-2-methyl-2-butenyl 4-diphosphate. 2-C-Methyl-D-erythritol 2,4-cyclodiphosphate + 2 Reduced ferredoxin <=> 1-Hydroxy-2-methyl-2-butenyl 4-diphosphate + H2O + 2 Oxidized ferredoxin (R08689, EC 1.17.7.1). Catalysed by (E)-4-hydroxy-3-methylbut-2-enyl-diphosphate synthase: ispG (O3K_06840). Alternatively: 1-Hydroxy-2-methyl-2-butenyl 4-diphosphate + H2O + Oxidized flavodoxin <=> 2-C-Methyl-D-erythritol 2,4-cyclodiphosphate + Reduced flavodoxin (R10859, EC 1.17.7.3). Catalysed by (E)-4-hydroxy-3-methylbut-2-enyl-diphosphate synthase: ispG.
7. 1-Hydroxy-2-methyl-2-butenyl 4-diphosphate => Isopentenyl diphosphate. 1-Hydroxy-2-methyl-2-butenyl 4-diphosphate + 2 Reduced ferredoxin + 2 H+ <=> Isopentenyl diphosphate + 2 Oxidized ferredoxin + H2O (R05884, EC 1.17.7.4). Catalysed by 4-hydroxy-3-methylbut-2-en-1-yl diphosphate reductase: ispH (O3K_21405).
8. Isopentenyl diphosphate <=> Dimethylallyl diphosphate (R01123, EC 5.3.3.2). Catalysed by isopentenyl-diphosphate Delta-isomerase: O3K_05020.

[Reaction sequence 2 (genes listed for only part of it)]
1. Dimethylallyl diphosphate + Isopentenyl diphosphate => Geranyl diphosphate. Dimethylallyl diphosphate + Isopentenyl diphosphate <=> Diphosphate + Geranyl diphosphate (R01658, EC 2.5.1.1). Catalysed by farnesyl diphosphate synthase: O3K_19400.
2. Geranyl diphosphate + Isopentenyl diphosphate => trans,trans-Farnesyl diphosphate. Geranyl diphosphate + Isopentenyl diphosphate <=> Diphosphate + trans,trans-Farnesyl diphosphate (R02003, EC 2.5.1.10). Catalysed by farnesyl diphosphate synthase: O3K_19400.
3. trans,trans-Farnesyl diphosphate + Isopentenyl diphosphate => Geranylgeranyl diphosphate. Reaction R02061. No gene is listed for this step.

[Further reactions]
- Acetyl-CoA <=> Acetoacetyl-CoA. 2 Acetyl-CoA <=> CoA + Acetoacetyl-CoA (R00238, EC 2.3.1.9). Catalysed by acetyl-CoA C-acetyltransferase: O3K_05290.
- trans-Anhydromevalonate 5-phosphate => Isopentenyl phosphate. trans-Anhydromevalonate 5-phosphate <=> Isopentenyl phosphate + CO2 (R12895, EC 4.1.1.126). Catalysed by flavin prenyltransferase: O3K_05835, O3K_07940.
- 1-Hydroxy-2-methyl-2-butenyl 4-diphosphate => Dimethylallyl diphosphate. Dimethylallyl diphosphate + 2 Oxidized ferredoxin + H2O <=> 1-Hydroxy-2-methyl-2-butenyl 4-diphosphate + 2 Reduced ferredoxin + 2 H+ (R08210, EC 1.17.7.4). Catalysed by 4-hydroxy-3-methylbut-2-en-1-yl diphosphate reductase: ispH.
- trans,trans-Farnesyl diphosphate => di-trans,poly-cis-Undecaprenyl diphosphate. trans,trans-Farnesyl diphosphate + 8 Isopentenyl diphosphate <=> di-trans,poly-cis-Undecaprenyl diphosphate + 8 Diphosphate (R06447, EC 2.5.1.31). Catalysed by undecaprenyl diphosphate synthase: O3K_20700.
- trans,trans-Farnesyl diphosphate => all-trans-Octaprenyl diphosphate. trans,trans-Farnesyl diphosphate + 5 Isopentenyl diphosphate <=> all-trans-Octaprenyl diphosphate + 5 Diphosphate (R09248, EC 2.5.1.90). Catalysed by octaprenyl-diphosphate synthase: O3K_03005.

[Compounds on the reference map, across all species]
Pyruvate; Acetyl-CoA; D-Glyceraldehyde 3-phosphate; Isopentenyl diphosphate; Dimethylallyl diphosphate; Acetoacetyl-CoA; Geranyl diphosphate; Geranylgeranyl diphosphate; (S)-3-Hydroxy-3-methylglutaryl-CoA; (R)-Mevalonate; trans,trans-Farnesyl diphosphate; (R)-5-Phosphomevalonate; (2E,6E)-Farnesol; (R)-5-Diphosphomevalonate; all-trans-Hexaprenyl diphosphate; cis-1,4-Polyisoprene; 2-trans,6-trans-Farnesal; all-trans-Nonaprenyl diphosphate; all-trans-Octaprenyl diphosphate; all-trans-Heptaprenyl diphosphate; all-trans-Pentaprenyl diphosphate; Protein C-terminal S-farnesyl-L-cysteine; di-trans,poly-cis-Undecaprenyl diphosphate; Protein C-terminal S-farnesyl-L-cysteine methyl ester; Phytyl diphosphate; ditrans,polycis-Polyprenyl diphosphate; Polyprenol; 2-C-Methyl-D-erythritol 4-phosphate; 4-(Cytidine 5'-diphospho)-2-C-methyl-D-erythritol; 2-Phospho-4-(cytidine 5'-diphospho)-2-C-methyl-D-erythritol; 1-Deoxy-D-xylulose 5-phosphate; 2-C-Methyl-D-erythritol 2,4-cyclodiphosphate; 1-Hydroxy-2-methyl-2-butenyl 4-diphosphate; Isoprene; 2-cis,6-trans-Farnesyl diphosphate; all-trans-Decaprenyl diphosphate; trans,octacis-Decaprenyl diphosphate; Farnesylcysteine; 2-cis,6-cis-Farnesyl diphosphate; tritrans,heptacis-Undecaprenyl diphosphate; trans,polycis-Polyprenyl diphosphate; S-Farnesyl protein; trans,trans-Farnesyl phosphate; Isopentenyl phosphate; (R)-Mevalonate 3-phosphate; (R)-Mevalonate 3,5-bisphosphate; trans-Anhydromevalonate 5-phosphate

The pathway described above: Terpenoid backbone biosynthesis - Escherichia coli O104:H4 2011C-3493 (EAEC)
KEGG pathway esl00900
Class: Metabolism > Metabolism of terpenoids and polyketides

Terpenoids, also known as isoprenoids, are a large class of natural products consisting of isoprene (C5) units. There are two biosynthetic pathways, the mevalonate pathway and the non-mevalonate pathway or the MEP/DOXP pathway, for the terpenoid building blocks: isopentenyl diphosphate (IPP) and dimethylallyl diphosphate (DMAPP). The action of prenyltransferases then generates higher-order building blocks: geranyl diphosphate (GPP), farsenyl diphosphate (FPP), and geranylgeranyl diphosphate (GGPP), which are the precursors of monoterpenoids (C10), sesquiterpenoids (C15), and diterpenoids (C20), respectively. Condensation of these building blocks gives rise to the precursors of sterols (C30) and carotenoids (C40). The MEP/DOXP pathway is absent in higher animals and fungi, but in green plants the MEP/DOXP and mevalonate pathways co-exist in separate cellular compartments. The MEP/DOXP pathway, operating in the plastids, is responsible for the formation of essential oil monoterpenes and linalyl acetate, some sesquiterpenes, diterpenes, and carotenoids and phytol. The mevalonate pathway, operating in the cytosol, gives rise to triterpenes, sterols, and most sesquiterpenes.

[Modules complete in this genome]
- C10-C20 isoprenoid biosynthesis, bacteria (M00364)
- C5 isoprenoid biosynthesis, non-mevalonate pathway (M00096)

[Related pathways]
- Glycolysis / Gluconeogenesis; Ubiquinone and other terpenoid-quinone biosynthesis; Cysteine and methionine metabolism
